One subsystem of Path2Models BMID000000140720, a genome-scale metabolic model of Mycobacterium bovis (strain BCG / Pasteur 1173P2): 9 reactions and 18 genes.
The model assigns no subsystems; reactions are grouped by the KEGG pathway of their KEGG reaction, so a group may be only a fragment of its pathway. Arrows are two-way because the pipeline did not curate directions.

1. trans-1,3-Dichloropropene chlorohydrolase, EC 3.8.1.5
   H2O + (E)-1,3-dichloropropene <=> H(+) + Cl(-) + 3-chloroprop-2-en-1-ol  (intracellular)
   Genes: BCG_1868c or BCG_2312 or BCG_2602

2. trans-3-Chloro-2-propene-1-ol:NAD+ oxidoreductase, EC 1.1.1.1
   H(+) + NADH(2-) + trans-3-Chloroallyl aldehyde <=> 3-chloroprop-2-en-1-ol + NAD(+)  (intracellular)
   Genes: BCG_0198c or BCG_0813c or BCG_1582 or BCG_1898 or BCG_3111

3. cis-3-chloro-2-propene-1-ol:NAD+ oxidoreductase, EC 1.1.1.1
   H(+) + NADH(2-) + cis-3-Chloroallyl aldehyde <=> cis-3-chloroprop-2-en-1-ol + NAD(+)  (intracellular)
   Genes: BCG_0198c or BCG_0813c or BCG_1582 or BCG_1898 or BCG_3111

4. cis-1,3-Dichloropropene chlorohydrolase, EC 3.8.1.5
   H2O + (Z)-1,3-dichloropropene <=> H(+) + Cl(-) + cis-3-chloroprop-2-en-1-ol  (intracellular)
   Genes: BCG_1868c or BCG_2312 or BCG_2602

5. 1,2-Dichloroethane halidohydrolase, EC 3.8.1.5
   H2O + 1,2-dichloroethane <=> H(+) + 2-chloroethanol + Cl(-)  (intracellular)
   Genes: BCG_1868c or BCG_2312 or BCG_2602 or MetaCyc_GJW7_1894_MONOMER or MetaCyc_GJW7_2341_MONOMER or MetaCyc_GJW7_2638_MONOMER

6. Chloroacetic acid halidohydrolase, EC 3.8.1.10, 3.8.1.2, 3.8.1.3, 3.8.1.9
   H(+) + glycolate + Cl(-) <=> chloroacetate + H2O  (intracellular)

7. Chloroacetaldehyde:NAD+ oxidoreductase, EC 1.2.1.-, 1.2.1.3
   2 H(+) + NADH(2-) + chloroacetate <=> chloroacetaldehyde + H2O + NAD(+)  (intracellular)
   Genes: BCG_0183 or BCG_0259c or BCG_0498 or BCG_0820 or BCG_2880c or BCG_3322 or BCG_3358

8. R05237, EC 1.2.1.3
   H2O + trans-3-Chloroallyl aldehyde <=> 2 H(+) + 3-chloroacrylate  (intracellular)
   Genes: BCG_0183 or BCG_0259c or BCG_0498 or BCG_0820 or BCG_2880c or BCG_3322 or BCG_3358

9. R05238, EC 1.2.1.3
   H2O + cis-3-Chloroallyl aldehyde <=> 2 H(+) + cis-3-Chloroacrylic acid  (intracellular)
   Genes: BCG_0183 or BCG_0259c or BCG_0498 or BCG_0820 or BCG_2880c or BCG_3322 or BCG_3358

Genes: BCG_1868c, BCG_2312, BCG_2602, BCG_0198c, BCG_0813c, BCG_1582, BCG_1898, BCG_3111, BCG_0183, BCG_0259c, BCG_0498, BCG_0820, BCG_2880c, BCG_3322, BCG_3358, MetaCyc_GJW7_1894_MONOMER, MetaCyc_GJW7_2341_MONOMER, MetaCyc_GJW7_2638_MONOMER

Subsystem: Chloroalkane and chloroalkene degradation